Exchange/demand reaction in Prevotella nigrescens ATCC 33563
Subsystem of AGORA 1.03 Prevotella nigrescens ATCC 33563, a genome-scale metabolic model of Prevotella nigrescens ATCC 33563. It holds 107 reactions and 101 genes.

1. Demand for ATP, Cytosolic (DM_atp_c_)
   ATP + Water → ADP + proton + hydrogenphosphate  (cytosol)
   Genes: g.28899.CDS.1550

2. DNA replication (dreplication)
   → DNA replication  (cytosol)
   Genes: g.28899.CDS.505 and g.28899.CDS.1997 and (g.28899.CDS.2142 or g.28899.CDS.221) and unknown gene and (g.28899.CDS.238 or g.28899.CDS.2285) and g.28899.CDS.1934 and g.28899.CDS.215 and g.28899.CDS.1861 and unknown genes and (g.28899.CDS.1919 or g.28899.CDS.1240 or g.28899.CDS.2069) and g.28899.CDS.394 and unknown gene and g.28899.CDS.1225 and g.28899.CDS.283 and g.28899.CDS.1411 and g.28899.CDS.866 and unknown gene and g.28899.CDS.974 and g.28899.CDS.962 and g.28899.CDS.1735

3. Protein biosynthesis (pbiosynthesis)
   → Protein biosynthesis  (cytosol)
   Genes: g.28899.CDS.1515 and g.28899.CDS.1103 and g.28899.CDS.1568 and unknown gene and g.28899.CDS.1132 and g.28899.CDS.1231 and g.28899.CDS.222 and g.28899.CDS.2235 and g.28899.CDS.1932 and g.28899.CDS.1560 and g.28899.CDS.1188 and g.28899.CDS.409 and unknown gene and g.28899.CDS.1365 and g.28899.CDS.1649 and g.28899.CDS.1359 and g.28899.CDS.287 and g.28899.CDS.1903 and g.28899.CDS.2238 and g.28899.CDS.1445 and g.28899.CDS.1296 and g.28899.CDS.1835 and g.28899.CDS.1662 and g.28899.CDS.157 and g.28899.CDS.930 and g.28899.CDS.1007 and g.28899.CDS.1996 and g.28899.CDS.1607 and g.28899.CDS.1787 and g.28899.CDS.1823 and g.28899.CDS.1145 and g.28899.CDS.1940 and g.28899.CDS.737 and g.28899.CDS.1508 and g.28899.CDS.1847 and g.28899.CDS.1534 and g.28899.CDS.2109 and g.28899.CDS.285 and g.28899.CDS.1672 and g.28899.CDS.1845 and g.28899.CDS.0 and unknown gene and g.28899.CDS.1451 and g.28899.CDS.1466 and g.28899.CDS.643 and unknown gene and g.28899.CDS.1738 and g.28899.CDS.1223 and g.28899.CDS.1257 and unknown gene and g.28899.CDS.594 and g.28899.CDS.1346 and g.28899.CDS.1062 and unknown gene and g.28899.CDS.835 and g.28899.CDS.1748 and g.28899.CDS.1111 and g.28899.CDS.4 and g.28899.CDS.773 and g.28899.CDS.903 and g.28899.CDS.1098 and g.28899.CDS.929 and g.28899.CDS.1971 and g.28899.CDS.1753 and g.28899.CDS.451 and g.28899.CDS.1593 and g.28899.CDS.2303 and g.28899.CDS.1570 and unknown genes and g.28899.CDS.923 and g.28899.CDS.1102 and g.28899.CDS.2265 and g.28899.CDS.1502 and g.28899.CDS.589 and g.28899.CDS.2174

4. RNA transcription (rtranscription)
   → RNA transcription  (cytosol)
   Genes: g.28899.CDS.1140 and g.28899.CDS.1396 and g.28899.CDS.696 and unknown gene and g.28899.CDS.1677 and g.28899.CDS.1583 and (g.28899.CDS.174 or g.28899.CDS.198 or g.28899.CDS.1500) and g.28899.CDS.908 and unknown gene and g.28899.CDS.1993 and unknown gene and g.28899.CDS.1271 and g.28899.CDS.147

Boundary reactions, cytosol, leaves the system: 5-Methylthio-D-ribose; L-homocysteine.

Boundary reactions, cytosol, both ways: 4,5-dihydroxy-2,3-pentanedione; Produced biomass.

Boundary reactions, extracellular space, both ways: meso-2,6-Diaminoheptanedioate; 2-Demethylmenaquinone 8; 4-Aminobenzoate; Tyr-194 of apo-glycogenin protein (primer for glycogen synthesis); acetate; acetaldehyde; Adenine; Adenosine; Adenosylcobalamin; L-alanine; AMP; L-argininium(1+); L-asparagine; L-aspartate(1-); calcium(2+); Cob(I)alamin; Cob(II)alamin; Cadmium; L-cysteinylglycine; Chloride; carbon dioxide; Co2+; chromate; cytosine; Cu2+; Cytidine; 2-deoxyadenosine; Deoxycytidine; Deoxyguanosine; Deoxyinosine; Deoxyuridine; Fe2+; Fe3+; Formate; D-Fructose; glycolaldehyde; D-glucose; L-glutamine; Glycerol; glycogen, structure 2 (glycogenin-1,6-{7[1,4-Glc], 4[1,4-Glc]}); glycogen, structure 4 (glycogenin-1,6-{2[1,4-Glc], [1,4-Glc]}); glycogen, structure 5 (glycogenin-2[1,4-Glc]); Guanosine; Oxidized glutathione; Guanine; proton; Water; Hg2+; L-histidine; Hypoxanthine; L-isoleucine; Indole; Inosine; Chicory inulin, 30 monosaccharide units (29 fru, 1 glc) on average; Isobutyrate, 2-Methylpropanoate; Isocaproate; Isovalerate, 3-Methylbutanoate; potassium; L-leucine; L-lysinium(1+); Maltose; D-Mannose; L-methionine; magnesium; Mn2+; Menaquinone 8; Sodium; Nicotinate; Ammonium; O2; octadecanoate (n-C18:0); octadecenoate (n-C18:1); Lead; L-phenylalanine; Protoheme; hydrogenphosphate; propionate; L-proline; Putrescine; Ubiquinone-8; Raffinose; L-serine; Siroheme; sulfate; Spermidine; starch, structure 1 (1,6-{7[1,4-Glc], 4[1,4-Glc]}); starch, structure 2 (1,6-{2[1,4-Glc], [1,4-Glc]}); Succinate; Sucrose; Thiamin; L-threonine; Thymidine; L-tryptophan; tetradecanoate (n-C14:0); L-tyrosine; uracil; Uridine; L-valine; Zinc.